Lactobacillus aviarius strain UMNLAv12 (Tjmoutinho/Lactobacillus): Lysine biosynthesis
Organism: Ligilactobacillus aviarius
3 reactions.
The model file names no subsystems; reactions are grouped by the subsystem or pathway that their identifiers have in BiGG, VMH, KEGG or MetaCyc, so a group may be only a fragment of its pathway.

1. rxn03012 (rxn03012_c), EC 3.5.99.-
   L-2-Amino-6-oxopimelate -> H2O + H+ + tetrahydrodipicolinate  (cytosol)

2. UDP-N-acetylmuramoyl-L-alanyl-D-glutamate:(L)-meso-2,6-diaminoheptanedioate gamma-ligase (ADP-forming) (rxn02011_c), EC 6.3.2.13
   ATP + meso-2,6-Diaminopimelate + UDP-N-acetylmuramoyl-L-alanyl-D-glutamate -> ADP + Phosphate + H+ + UDP-N-acetylmuramoyl-L-alanyl-D-gamma-glutamyl-meso-2-6-diaminopimelate  (cytosol)

3. UDP-N-acetylmuramoyl-L-alanyl-D-glutamyl-meso-2,6-diaminoheptanedioate:D-alanyl-D-alanine ligase(ADP-forming) (rxn03164_c), EC 6.3.2.10, 6.3.2.15
   ATP + Ala-Ala + UDP-N-acetylmuramoyl-L-alanyl-D-gamma-glutamyl-meso-2-6-diaminopimelate -> ADP + Phosphate + H+ + UDP-N-acetylmuramoyl-L-alanyl-D-glutamyl-6-carboxy-L-lysyl-D-alanyl- D-alanine  (cytosol)